RA10 (SystemsBioinformatics/pub-data): D-galactarate degradation I
Organism: Pseudomonas putida KT2440
3 reactions and 4 genes.

reaction | equation | compartment | EC | gene rule | PMID
GALACTARDEHYDRA-RXN: galactarate dehydratase;D-galactarate dehydratase | galactarate -> 5-dehydro-4-deoxy-D-glucarate + H2O | system | 4.2.1.42 | PP_2834 or PP_3601 | -
TSA-REDUCT-RXN: tartronate semialdehyde reductase | NADH-P-OR-NOP + H+ + tartronate semialdehyde -> D-glycerate + NAD(P)+ | system | 1.1.1.60 | PP_1143 | -
GKI-RXN: glycerate 2-kinase | ATP + D-glycerate -> 2-phospho-D-glycerate + ADP + H+ | system | 2.7.1.165 | PP_3178 | -